Organism: Mus musculus
Category: Metabolic
Propagated by homology from PW020278

Description:
A triglyceride (TG, triacylglycerol, TAG, or triacylglyceride) is an ester derived from glycerol and three fatty acids. Triglycerides are the main constituents of body fat in humans and other animals, as well as vegetable fat. They are also present in the blood to enable the bidirectional transference of adipose fat and blood glucose from the liver, and are a major component of human skin oils. (Wikipedia) De novo biosynthesis of triglycerides is also known as the phosphatidic acid pathway, and it is mainly associated with the liver and adipose tissue. All membrane-localized enzymes are coloured dark green in the image. First, dihydroxyacetone phosphate (or glycerone phosphate) from glycolysis is used by the cytosolic enzyme glycerol-3-phosphate dehydrogenase [NAD(+)] to synthesize sn-glycerol 3-phosphate. Second, the mitochondrial outer membrane enzyme glycerol-3-phosphate acyltransferase esterifies an acyl-group to the sn-1 position of sn-glycerol 3-phosphate to form 1-acyl-sn-glycerol 3-phosphate (lysophosphatidic acid or LPA). The next three steps are localized to the endoplasmic reticulum membrane. The enzyme 1-acyl-sn-glycerol-3-phosphate acyltransferase converts LPA into phosphatidic acid (1,2-diacyl-sn-glycerol 3-phosphate) by esterifying an acyl-group to the sn-2 position of the glycerol backbone. Next, magnesium-dependent phosphatidate phosphatase catalyzes the conversion of phosphatidic acid into diacylglycerol. Last, the enzyme diacylglycerol O-acyltransferase synthesizes triacylglycerol from diacylglycerol and a fatty acyl-CoA.

Proteins:
Glycerol-3-phosphate dehydrogenase [NAD(+)], cytoplasmic (Gpd1, P13707)

Metabolites:
Coenzyme A; DG(20:0/20:4(8Z,11Z,14Z,17Z)/0:0); Dihydroxyacetone phosphate; Eicosanoyl-CoA; Eicosatetraenoyl-CoA; Glycerol 3-phosphate; Hydrogen Ion; LysoPA(20:0/0:0); NAD; NADH; PA(20:0/20:4(8Z,11Z,14Z,17Z)); Phosphate; TG(20:0/20:4(8Z,11Z,14Z,17Z)/18:3(9Z,12Z,15Z)); Water; α-Linolenoyl-CoA

Reactions among these elements:
1. Dihydroxyacetone phosphate + NADH => Glycerol 3-phosphate + NAD; catalysed by Glycerol-3-phosphate dehydrogenase [NAD(+)], cytoplasmic (Gpd1)
2. Eicosanoyl-CoA + Glycerol 3-phosphate => Coenzyme A + LysoPA(20:0/0:0); catalysed by Glycerol-3-phosphate acyltransferase (Gpam)
3. LysoPA(20:0/0:0) + Eicosatetraenoyl-CoA => Coenzyme A + PA(20:0/20:4(8Z,11Z,14Z,17Z)); catalysed by 1-Acyl-sn-glycerol-3-phosphate acyltransferase (Agpat2)
4. PA(20:0/20:4(8Z,11Z,14Z,17Z)) + Water => DG(20:0/20:4(8Z,11Z,14Z,17Z)/0:0) + Phosphate; catalysed by Phosphatidate phosphatase (Lpin1)
5. DG(20:0/20:4(8Z,11Z,14Z,17Z)/0:0) + α-Linolenoyl-CoA => TG(20:0/20:4(8Z,11Z,14Z,17Z)/18:3(9Z,12Z,15Z)) + Coenzyme A; catalysed by Diacylglycerol O-acyltransferase

Pathway: De Novo Triacylglycerol Biosynthesis TG(20:0/20:4(8Z,11Z,14Z,17Z)/18:3(9Z,12Z,15Z)) (PW135494)